M_tuberculosis_iNJ661m (ankueken/network_reduction_by_balanced_complexes): Methionine and cysteine metabolism
Organism: an organism or community that the file does not name
4 reactions.
The model file names no subsystems; reactions are grouped by the subsystem or pathway that their identifiers have in BiGG, VMH, KEGG or MetaCyc, so a group may be only a fragment of its pathway.

1. AHC_f
   S-Adenosyl-L-homocysteine + H2O => Adenosine + L-Homocysteine  (cytosol)

2. AHC_b
   Adenosine + L-Homocysteine => S-Adenosyl-L-homocysteine + H2O  (cytosol)

3. SHSL1r_f
   L-Cysteine + O-Succinyl-L-homoserine => L-Cystathionine + H+ + Succinate  (cytosol)

4. SHSL1r_b
   L-Cystathionine + H+ + Succinate => L-Cysteine + O-Succinyl-L-homoserine  (cytosol)